AGORA2 Staphylococcus aureus subsp aureus TCH60: Starch and sucrose metabolism
Organism: Staphylococcus aureus subsp aureus TCH60
5 reactions and 4 genes.

reaction | equation | compartment | EC | gene rule | PMID
FFSD: beta-fructofuranosidase | Water + Sucrose 6-phosphate -> D-Fructose + D-Glucose 6-phosphate | cytosol | 3.2.1.26 | - | -
MALT: Alpha-Glucosidase | Water + Maltose -> 2 D-glucose | cytosol | 3.2.1.20 | HMPREF0772_RS08765 | -
MALT6PH: maltose-6-phosphate hydrolase | Water + Maltose 6-phosphate -> D-Glucose 6-phosphate + D-glucose | cytosol | 3.2.1.122 | - | -
MALTATr: maltose O-acetyltransferase | Acetyl-CoA + Maltose <-> Acetyl-maltose + Coenzyme A | cytosol | 2.3.1.79 | HMPREF0772_RS03325 or HMPREF0772_RS01830 | -
TRE6PH: trehalose-6-phosphate hydrolase | Water + alpha,alpha-Trehalose 6-phosphate -> D-Glucose 6-phosphate + D-glucose | cytosol | 3.2.1.93 | HMPREF0772_RS00335 | -

Genes: HMPREF0772_RS08765, HMPREF0772_RS03325, HMPREF0772_RS01830, HMPREF0772_RS00335